Propanoate metabolism in Lactobacillus sp. ASF360
Subsystem of Lactobacillus sp. ASF360 (Tjmoutinho/Lactobacillus), a genome-scale metabolic model of Lactobacillus sp. ASF360. It holds 6 reactions and 7 genes.
The model file names no subsystems; reactions are grouped by the subsystem or pathway that their identifiers have in BiGG, VMH, KEGG or MetaCyc, so a group may be only a fragment of its pathway.

1. (S)-2-Methyl-3-oxopropanoyl-CoA:pyruvate carboxyltransferase (rxn00678_c), EC 2.1.3.1
   Pyruvate + D-methylmalonyl-CoA <=> Oxaloacetate + Propionyl-CoA  (cytosol)
   Genes: 97137_._3_._peg_._1457

2. Malonyl-CoA:pyruvate carboxytransferase (rxn00258_c), EC 2.1.3.1
   Pyruvate + Malonyl-CoA <=> Acetyl-CoA + Oxaloacetate  (cytosol)
   Genes: 97137_._3_._peg_._1457

3. propanoyl-CoA:phosphate propanoyltransferase (rxn00670_c), EC 2.3.1.-, 2.3.1.222, 2.3.1.8
   Phosphate + Propionyl-CoA <=> CoA + Propionyl phosphate  (cytosol)
   Genes: 97137_._3_._peg_._994

4. ATP:propanoate phosphotransferase (rxn00985_c), EC 2.7.2.1, 2.7.2.15
   ATP + Propionate <=> ADP + Propionyl phosphate  (cytosol)
   Genes: 97137_._3_._peg_._952

5. 3-oxopropanoate:NADP+ oxidoreductase (CoA-malonylating) (rxn00532_c), EC 1.2.1.-, 1.2.1.18, 1.2.1.75
   NADP + CoA + 3-Oxopropanoate <=> NADPH + H+ + Malonyl-CoA  (cytosol)
   Genes: 97137_._3_._peg_._784

6. 2-Hydroxybutyrate:NAD+ oxidoreductase (rxn00741_c), EC 1.1.1.27
   NAD + 2-Hydroxybutyrate <=> NADH + H+ + 2-Oxobutyrate  (cytosol)
   Genes: 97137_._3_._peg_._1017 or 97137_._3_._peg_._1339 or 97137_._3_._peg_._1496

Genes: 97137_._3_._peg_._1457, 97137_._3_._peg_._784, 97137_._3_._peg_._994, 97137_._3_._peg_._952, 97137_._3_._peg_._1017, 97137_._3_._peg_._1339, 97137_._3_._peg_._1496